Methylglyoxal Metabolism in an organism or community that the file does not name
Subsystem of SRR9274971.asm1 (Gibbons-Lab/2021_microbiome_course_data), a genome-scale metabolic model of an organism or community that the file does not name. It holds 8 reactions and 19 genes.
The model file names no subsystems; reactions are grouped by the subsystem or pathway that their identifiers have in BiGG, VMH, KEGG or MetaCyc, so a group may be only a fragment of its pathway.

1. Aminoacetone:oxygen oxidoreductase(deaminating)(flavin-containing) (AACTOOR), EC 1.4.3.21, 1.4.3.4, 1.4.3.6
   Aminoacetone + H2O + O2 => Hydrogen peroxide + Methylglyoxal + Ammonium  (cytosol)

2. Aldose reductase (methylglyoxal) (ALR2), EC 1.1.1.-
   H+ + Methylglyoxal + Nicotinamide adenine dinucleotide phosphate - reduced => Acetol cytosol + Nicotinamide adenine dinucleotide phosphate  (cytosol)
   Genes: k141_1007_2 or k141_1035_2 or k141_1082_7 or k141_114_13 or k141_114_22 or k141_370_3 or k141_6_12 or k141_6_289 or k141_711_6 or k141_713_1 or k141_838_2 or k141_949_1

3. Glyoxalase III (GLYOX3), EC 4.2.1.130
   H2O + Methylglyoxal => H+ + D-Lactate  (cytosol)
   Genes: k141_810_1

4. D-Lactaldehyde:NAD+ 1-oxidoreductase (LALDO2x), EC 1.1.1.78, 1.1.1.79
   H+ + Methylglyoxal + Nicotinamide adenine dinucleotide - reduced => D-Lactaldehyde + Nicotinamide adenine dinucleotide  (cytosol)
   Genes: k141_114_22 or k141_178_17 or k141_370_3

5. Lacaldehyde reductase (R-propane-1,2-diol forming) (LCARR), EC 1.1.1.77
   H+ + D-Lactaldehyde + Nicotinamide adenine dinucleotide - reduced <=> (R)-Propane-1,2-diol + Nicotinamide adenine dinucleotide  (cytosol)
   Genes: k141_114_22 or k141_547_2

6. Lactoylglutathione lyase (LGTHL), EC 4.4.1.5
   Reduced glutathione + Methylglyoxal => (R)-S-Lactoylglutathione  (cytosol)
   Genes: k141_699_3 or k141_810_1 or k141_925_9

7. Hydroxyacylglutathione hydrolase (GLYOX), EC 3.1.2.6
   H2O + (R)-S-Lactoylglutathione => Reduced glutathione + H+ + D-Lactate  (cytosol)
   Genes: k141_1007_7 or k141_810_1

8. Methylglyoxal synthase (MGSA), EC 4.2.3.3
   Dihydroxyacetone phosphate => Methylglyoxal + Phosphate  (cytosol)
   Genes: k141_984_9 (can also be spontaneous)